Cutibacterium_acnes_KPA171202_SEED_model (Waschina/gapseqEval): Streptomycin biosynthesis
Organism: Cutibacterium acnes KPA171202
6 reactions and 5 genes.
The model file names no subsystems; reactions are grouped by the subsystem or pathway that their identifiers have in BiGG, VMH, KEGG or MetaCyc, so a group may be only a fragment of its pathway.

reaction | equation | compartment | EC | gene rule | PMID
myo-Inositol:NAD+ 2-oxidoreductase | NAD + L-Inositol <=> NADH + H+ + 2-Inosose | cytosol_0 | 1.1.1.18 | fig|267747.46.peg.503 or fig|267747.46.peg.512 or fig|267747.46.peg.506 | -
dTTP:alpha-D-glucose-1-phosphate thymidylyltransferase | Glucose-1-phosphate + TTP <=> PPi + dTDPglucose | cytosol_0 | 2.7.7.24 | fig|267747.46.peg.2466 | -
dTDPglucose 4,6-hydro-lyase | dTDPglucose => dTDP-4-oxo-6-deoxy-D-glucose + H2O | cytosol_0 | 4.2.1.46 | unknown gene | -
dTDP-4-dehydro-6-deoxy-D-glucose 3,5-epimerase | dTDP-4-oxo-6-deoxy-D-glucose => dTDP-4-oxo-L-rhamnose | cytosol_0 | 5.1.3.13 | unknown gene | -
dTDP-6-deoxy-L-mannose:NADP+ 4-oxidoreductase | dTDP-4-oxo-L-rhamnose + NADPH + H+ => NADP + dTDP-rhamnose | cytosol_0 | 1.1.1.133 | unknown gene | -
ATP:D-glucose 6-phosphotransferase | ATP + D-Glucose <=> ADP + H+ + D-glucose-6-phosphate | cytosol_0 | 2.7.1.1, 2.7.1.2 | fig|267747.46.peg.794 | -